One subsystem of AGORA 1.03 Helicobacter pylori 26695, a genome-scale metabolic model of Helicobacter pylori 26695: 8 reactions and 7 genes.

1. 3-deoxy-D-arabino-heptulosonate 7-phosphate synthetase, EC 2.5.1.54
   D-Erythrose 4-phosphate + H2O + Phosphoenolpyruvate → 2-Dehydro-3-deoxy-D-arabino-heptonate 7-phosphate + phosphate  (cytosol)
   Genes: 85962.8.peg.142

2. 3-dehydroquinate synthase, EC 4.2.3.4
   2-Dehydro-3-deoxy-D-arabino-heptonate 7-phosphate → 3-Dehydroquinate + phosphate  (cytosol)
   Genes: 85962.8.peg.294

3. 3-dehydroquinate dehydratase, irreversible, EC 4.2.1.10
   3-Dehydroquinate → 3-Dehydroshikimate + H2O  (cytosol)
   Genes: 85962.8.peg.1087

4. shikimate dehydrogenase, EC 1.1.1.25, 1.1.1.282
   3-Dehydroshikimate + H+ + NADPH ⇌ NADP+ + Shikimate  (cytosol)
   Genes: 85962.8.peg.1308

5. shikimate kinase, EC 2.7.1.71
   ATP + Shikimate → ADP + H+ + Shikimate 5-phosphate  (cytosol)
   Genes: 85962.8.peg.167

6. 3-phosphoshikimate 1-carboxyvinyltransferase, EC 2.5.1.19
   Phosphoenolpyruvate + Shikimate 5-phosphate ⇌ 5-O-(1-Carboxyvinyl)-3-phosphoshikimate + phosphate  (cytosol)
   Genes: 85962.8.peg.414

7. chorismate synthase, EC 4.2.3.5
   5-O-(1-Carboxyvinyl)-3-phosphoshikimate → chorismate + phosphate  (cytosol)
   Genes: 85962.8.peg.694

8. chorismate mutase, EC 5.4.99.5
   chorismate → Prephenate  (cytosol)

Subsystem: Phenylalanine metabolism